2104.464 (emmamglass/Bacterial_Pathogens_GENRE_Database): Arginine and proline metabolism
Organism: Mycoplasmoides pneumoniae
8 reactions and 7 genes.
The model file names no subsystems; reactions are grouped by the subsystem or pathway that their identifiers have in BiGG, VMH, KEGG or MetaCyc, so a group may be only a fragment of its pathway.
The model names genes by KEGG entries, such as mpn:MPN560. These are probably homologs, not this organism's own genes.

1. ARGININE-DEIMINASE-RXN (rxn33448_c), EC 3.5.3.6
   H2O + L-Arginine -> NH3 + Citrulline  (cytosol)
   Genes: mpn:MPN560 or mfm:MfeM64YM_0523 or mpm:MPNA3040

2. Carbamoyl-phosphate:L-ornithine carbamoyltransferase (rxn28051_c), EC 2.1.3.3
   Ornithine + Carbamoylphosphate -> Phosphate + H+ + Citrulline  (cytosol)
   Genes: mpb:C985_01020

3. 1-pyrroline-5-carboxylate reductase (rxn38909_c), EC 1.5.1.2
   NADP + L-Proline <-> 1-Pyrroline-5-carboxylate + NADPH + 2 H+  (cytosol)
   Genes: tphg:FUT81_06700

4. 1-pyrroline-5-carboxylate reductase (rxn38910_c), EC 1.5.1.2
   NAD + L-Proline <-> NADH + 2 H+ + 1-Pyrroline-5-carboxylate  (cytosol)
   Genes: tphg:FUT81_06700

5. HPROa (rxn30397_c), EC 1.5.1.2
   trans-4-Hydroxy-L-proline + NAD <-> 3-Hydroxy-L-1-pyrroline-5-carboxylate + NADH + 2 H+  (cytosol)
   Genes: tphg:FUT81_06700

6. L-hydroxyproline dehydrogenase (NADP) (rxn30398_c), EC 1.5.1.2
   NADP + trans-4-Hydroxy-L-proline <-> NADPH + 2 H+ + 3-Hydroxy-L-1-pyrroline-5-carboxylate  (cytosol)
   Genes: tphg:FUT81_06700

7. 4-Guanidinobutanamide amidohydrolase (rxn38142_c), EC 3.5.1.4
   4-Guanidinobutanamide + H2O -> 4-Guanidinobutanoate + NH3  (cytosol)
   Genes: lagg:B0E33_10030

8. rxn05776 (rxn05776_c), EC 3.4.11.5
   L-Proline -> H2O  (cytosol)
   Genes: mpn:MPN022

Genes: mpn:MPN560, mfm:MfeM64YM_0523, mpm:MPNA3040, mpb:C985_01020, tphg:FUT81_06700, lagg:B0E33_10030, mpn:MPN022